Glycerophospholipid metabolism - Sphingobium sp. YBL2
KEGG pathway syb00564
Organism: Sphingobium sp. YBL2 (Prokaryotes > Bacteria > Alphaproteobacteria > Sphingobium)
Projected from a reference pathway through KEGG orthologs, so not all of it need apply to this organism.
Class: Metabolism > Lipid metabolism

## Phosphatidylcholine (PC) biosynthesis, PE => PC (module M00091, complete in this genome)
(1) Phosphatidylethanolamine => Phosphatidyl-N-methylethanolamine. S-Adenosyl-L-methionine + Phosphatidylethanolamine <=> S-Adenosyl-L-homocysteine + Phosphatidyl-N-methylethanolamine (R02056, EC 2.1.1.17). Catalysed by phosphatidylethanolamine/phosphatidyl-N-methylethanolamine N-methyltransferase: TZ53_19915.
(2) Phosphatidyl-N-methylethanolamine => Phosphatidyl-N-dimethylethanolamine. S-Adenosyl-L-methionine + Phosphatidyl-N-methylethanolamine <=> S-Adenosyl-L-homocysteine + Phosphatidyl-N-dimethylethanolamine (R03424, EC 2.1.1.71). Catalysed by phosphatidylethanolamine/phosphatidyl-N-methylethanolamine N-methyltransferase: TZ53_19915.
(3) Phosphatidyl-N-dimethylethanolamine => Phosphatidylcholine. S-Adenosyl-L-methionine + Phosphatidyl-N-dimethylethanolamine <=> S-Adenosyl-L-homocysteine + Phosphatidylcholine (R01320, EC 2.1.1.71). Catalysed by phosphatidylethanolamine/phosphatidyl-N-methylethanolamine N-methyltransferase: TZ53_19915.

## Phosphatidylethanolamine (PE) biosynthesis, PA => PS => PE (module M00093, complete in this genome)
(1) Phosphatidate => CDP-diacylglycerol. CTP + Phosphatidate <=> Diphosphate + CDP-diacylglycerol (R01799, EC 2.7.7.41). Catalysed by phosphatidate cytidylyltransferase: TZ53_14970.
(2) CDP-diacylglycerol => Phosphatidylserine. CDP-diacylglycerol + L-Serine <=> CMP + Phosphatidylserine (R01800, EC 2.7.8.8). Catalysed by CDP-diacylglycerol---serine O-phosphatidyltransferase: TZ53_14935.
(3) Phosphatidylserine => Phosphatidylethanolamine. Phosphatidylserine <=> Phosphatidylethanolamine + CO2 (R02055, EC 4.1.1.65). Catalysed by phosphatidylserine decarboxylase: TZ53_14930.

## Further reactions
* 1,2-Diacyl-sn-glycerol => Diacylglycerylhomoserine. 1,2-Diacyl-sn-glycerol + S-Adenosyl-L-methionine <=> Diacylglycerylhomoserine + 5'-Methylthioadenosine (R09072). Catalysed by S-adenosylmethionine-diacylglycerol 3-amino-3-carboxypropyl transferase: TZ53_19115.
* Diacylglycerylhomoserine => Diacylglyceryl-N,N,N-trimethylhomoserine. Diacylglycerylhomoserine + 3 S-Adenosyl-L-methionine <=> Diacylglyceryl-N,N,N-trimethylhomoserine + 3 S-Adenosyl-L-homocysteine (R09073). Catalysed by S-adenosylmethionine-diacylgycerolhomoserine-N-methlytransferase: TZ53_19110.
* sn-Glycero-3-phosphocholine => sn-Glycerol 3-phosphate + Choline. sn-Glycero-3-phosphocholine + H2O <=> Choline + sn-Glycerol 3-phosphate (R01030, EC 3.1.4.46). Catalysed by glycerophosphoryl diester phosphodiesterase: TZ53_11470.
* sn-Glycerol 3-phosphate <=> Glycerone phosphate. sn-Glycerol 3-phosphate + NAD+ <=> Glycerone phosphate + NADH + H+ (R00842, EC 1.1.1.94). Catalysed by glycerol-3-phosphate dehydrogenase (NAD(P)+): TZ53_10240.
* 1-Acyl-sn-glycerol 3-phosphate => Phosphatidate. Phosphatidate + CoA <=> 1-Acyl-sn-glycerol 3-phosphate + Acyl-CoA (R02241, EC 2.3.1.51). Catalysed by 1-acyl-sn-glycerol-3-phosphate acyltransferase: TZ53_10100.
* sn-Glycerol 3-phosphate <=> Glycerone phosphate. sn-Glycerol 3-phosphate + NADP+ <=> Glycerone phosphate + NADPH + H+ (R00844, EC 1.1.1.94). Catalysed by glycerol-3-phosphate dehydrogenase (NAD(P)+): TZ53_10240.
* sn-Glycerol 3-phosphate <=> Glycerone phosphate. sn-Glycerol 3-phosphate + FAD <=> Glycerone phosphate + FADH2 (R00848, EC 1.1.5.3). Catalysed by glycerol-3-phosphate dehydrogenase: TZ53_08455, TZ53_09570.
* sn-Glycerol 3-phosphate => 1-Acyl-sn-glycerol 3-phosphate. Acyl phosphate + sn-Glycerol 3-phosphate <=> 1-Acyl-sn-glycerol 3-phosphate + Orthophosphate (R12241, EC 2.3.1.275). Catalysed by acyl phosphate:glycerol-3-phosphate acyltransferase: TZ53_19095.
* sn-Glycero-3-phosphoethanolamine => Ethanolamine + sn-Glycerol 3-phosphate. sn-Glycero-3-phosphoethanolamine + H2O <=> Ethanolamine + sn-Glycerol 3-phosphate (R01470, EC 3.1.4.46). Catalysed by glycerophosphoryl diester phosphodiesterase: TZ53_11470.
* 2-Acyl-sn-glycero-3-phosphoethanolamine => Phosphatidylethanolamine. Acyl-[acyl-carrier protein] + 2-Acyl-sn-glycero-3-phosphoethanolamine <=> Acyl-carrier protein + Phosphatidylethanolamine (R04864, EC 2.3.1.40). Catalysed by acyl-[acyl-carrier-protein]-phospholipid O-acyltransferase / long-chain-fatty-acid--[acyl-carrier-protein] ligase: TZ53_08110.
* CDP-diacylglycerol => Phosphatidylglycerophosphate. CDP-diacylglycerol + sn-Glycerol 3-phosphate <=> CMP + Phosphatidylglycerophosphate (R01801, EC 2.7.8.5). Catalysed by CDP-diacylglycerol---glycerol-3-phosphate 3-phosphatidyltransferase: TZ53_20165.
* Phosphatidylglycerol => Cardiolipin. 2 Phosphatidylglycerol <=> Cardiolipin + Glycerol (R07390, EC 2.7.8.-). Catalysed by cardiolipin synthase A/B: TZ53_08450.

## Other genes on the map
* TZ53_14800: lysophospholipase [K01048; EC 3.1.1.5]

## Compounds on the reference map, across all species
Acyl-CoA; L-Serine; Acetaldehyde; sn-Glycerol 3-phosphate; Glycerone phosphate; Choline; Phosphatidylcholine; Ethanolamine; CDP-diacylglycerol; CDP-choline; Phosphatidylglycerol; Ethanolamine phosphate; Phosphatidylethanolamine; Phosphatidate; CDP-glycerol; CDP-ethanolamine; Choline phosphate; sn-Glycerol 1-phosphate; 1,2-Diacyl-sn-glycerol; sn-Glycero-3-phosphocholine; 1-Acyl-sn-glycerol 3-phosphate; 1-Phosphatidyl-D-myo-inositol; N-Methylethanolamine phosphate; sn-Glycero-3-phosphoethanolamine; Phosphatidyl-N-methylethanolamine; Acetylcholine; Phosphatidylserine; Acylglycerone phosphate; 1-Acylglycerophosphoinositol; L-Serine-phosphoethanolamine; Phosphatidylglycerophosphate; 2-Acyl-sn-glycerol 3-phosphate; 1-Acyl-sn-glycero-3-phosphocholine; 2-Acyl-sn-glycero-3-phosphocholine; Phosphatidyl-N-dimethylethanolamine; 1-Acyl-sn-glycero-3-phosphoethanolamine; 3-(O-Geranylgeranyl)-sn-glycerol 1-phosphate; 2,3-Bis-(O-geranylgeranyl)-sn-glycerol 1-phosphate; 2-Acyl-sn-glycero-3-phosphoethanolamine; 2-Acyl-sn-glycero-3-phosphoserine; Aminoacyl-phosphatidylglycerol; Cardiolipin; Triethanolamine; Diethanolamine; Phosphodimethylethanolamine; CDP-2,3-bis-(O-geranylgeranyl)-sn-glycerol; 1-Acyl-sn-glycero-3-phosphoserine; 1-Acyl-sn-glycero-3-phosphoglycerol; Monolysocardiolipin; Diacylglycerylhomoserine; Diacylglyceryl-N,N,N-trimethylhomoserine; 2,3-Bis-(O-geranylgeranyl)-sn-glycero-1-phospho-L-serine; 2,3-Bis-(O-phytanyl)-sn-glycerol 1-phosphate; Heptaprenylglyceryl phosphate; Heptaprenylglycerol; Diacetylheptaprenylglycerol

## Modules complete in this genome
* Phosphatidylcholine (PC) biosynthesis, PE => PC (M00091)
* Phosphatidylethanolamine (PE) biosynthesis, PA => PS => PE (M00093)

## Related pathways
* Glycolysis / Gluconeogenesis; Glycine, serine and threonine metabolism; Glycerolipid metabolism; Inositol phosphate metabolism; Pyruvate metabolism
